Amino sugar and nucleotide sugar metabolism in Chlamydia trachomatis L2/25667R
Subsystem of Path2Models BMID000000142143, a genome-scale metabolic model of Chlamydia trachomatis L2/25667R. It holds 11 reactions and 16 genes.
The model assigns no subsystems; reactions are grouped by the KEGG pathway of their KEGG reaction, so a group may be only a fragment of its pathway. Arrows are two-way because the pipeline did not curate directions.

1. Phosphoenolpyruvate:UDP-N-acetyl-D-glucosamine 1-carboxyvinyl-transferase (MNXR55980_i), EC 2.5.1.7
   UDP-N-acetyl-alpha-D-glucosamine(2-) + phosphoenolpyruvate ⇌ UDP-N-acetyl-3-O-(1-carboxylatovinyl)-alpha-D-glucosamine + phosphate  (intracellular)
   Genes: L225667R_00477 or MetaCyc_GJU4_482_MONOMER
   KEGG R00660

2. UDP-N-acetylmuramate:NADP+ oxidoreductase (MNXR56251_i), EC 1.1.1.158
   H(+) + NADH(2-) + UDP-N-acetyl-3-O-(1-carboxylatovinyl)-alpha-D-glucosamine ⇌ UDP-N-acetyl-alpha-D-muramate + NAD(+)  (intracellular)
   Genes: L225667R_00885
   KEGG R03191

3. UDP-N-acetylmuramate:NADP+ oxidoreductase (MNXR55988_i), EC 1.1.1.158
   H(+) + UDP-N-acetyl-3-O-(1-carboxylatovinyl)-alpha-D-glucosamine + NADPH ⇌ NADP(+) + UDP-N-acetyl-alpha-D-muramate  (intracellular)
   Genes: L225667R_00885 or MetaCyc_GJU4_885_MONOMER
   KEGG R03192

4. alpha-D-Glucose 6-phosphate ketol-isomerase (MNXR35757_i), EC 5.3.1.9
   beta-D-fructofuranose 6-phosphate(2-) ⇌ alpha-D-glucose 6-phosphate(2-)  (intracellular)
   Genes: L225667R_00393 or MetaCyc_GJU4_399_MONOMER
   KEGG R02740

5. alpha-D-Glucose 1-phosphate 1,6-phosphomutase (MNXR34277_i), EC 5.4.2.10, 5.4.2.2, 5.4.2.5, 5.4.2.6, 5.4.2.8
   alpha-D-glucose 6-phosphate(2-) ⇌ alpha-D-glucose 1-phosphate(2-)  (intracellular)
   Genes: MetaCyc_GJU4_309_MONOMER
   KEGG R00959

6. ATP:alpha-D-glucose-1-phosphate adenylyltransferase (MNXR33815_i), EC 2.7.7.27
   H(+) + ATP + alpha-D-glucose 1-phosphate(2-) ⇌ diphosphate(3-) + ADP-D-glucose  (intracellular)
   Genes: L225667R_00516 or MetaCyc_GJU4_519_MONOMER
   KEGG R00948

7. UTP:N-acetyl-alpha-D-glucosamine-1-phosphate uridylyltransferase (MNXR5200_i), EC 2.7.7.23
   H(+) + diphosphate(3-) + UDP-N-acetyl-alpha-D-glucosamine(2-) ⇌ H(+) + UTP (3-) + N-acetyl-alpha-D-glucosamine 1-phosphate(2-)  (intracellular)
   Genes: L225667R_00757 or MetaCyc_GJU4_756_MONOMER
   KEGG R00416

8. Acetyl-CoA:D-glucosamine-1-phosphate N-acetyltransferase (MNXR2417_i), EC 2.3.1.157
   H(+) + CoA + N-acetyl-alpha-D-glucosamine 1-phosphate(2-) ⇌ acetyl-CoA(4-) + alpha-D-glucosamine 1-phosphate(1-)  (intracellular)
   Genes: MetaCyc_GJU4_662_MONOMER
   KEGG R05332

9. D-Glucosamine 1-phosphate 1,6-phosphomutase (MNXR4183_i), EC 5.4.2.10, 5.4.2.2
   alpha-D-glucosamine 1-phosphate(1-) ⇌ 2-ammonio-2-deoxy-D-glucopyranose 6-phosphate(1-)  (intracellular)
   Genes: L225667R_00868 or MetaCyc_GJU4_868_MONOMER
   KEGG R02060

10. L-glutamine:D-fructose-6-phosphate isomerase (deaminating) (MNXR37162_i), EC 2.6.1.16
   L-glutamine zwitterion + beta-D-fructofuranose 6-phosphate(2-) ⇌ 2-ammonio-2-deoxy-D-glucopyranose 6-phosphate(1-) + L-glutamate  (intracellular)
   Genes: L225667R_00869 or MetaCyc_GJU4_869_MONOMER
   KEGG R00768

11. D-glucosamine-6-phosphate aminohydrolase (ketol isomerizing) (MNXR37125_i), EC 3.5.99.6
   H2O + 2-ammonio-2-deoxy-D-glucopyranose 6-phosphate(1-) ⇌ NH4(+) + beta-D-fructofuranose 6-phosphate(2-)  (intracellular)
   Genes: L225667R_00869
   KEGG R00765

Genes: L225667R_00393, MetaCyc_GJU4_399_MONOMER, L225667R_00516, MetaCyc_GJU4_519_MONOMER, L225667R_00757, MetaCyc_GJU4_756_MONOMER, L225667R_00868, MetaCyc_GJU4_868_MONOMER, L225667R_00869, MetaCyc_GJU4_869_MONOMER, L225667R_00477, MetaCyc_GJU4_482_MONOMER, L225667R_00885, MetaCyc_GJU4_885_MONOMER, MetaCyc_GJU4_309_MONOMER, MetaCyc_GJU4_662_MONOMER